One subsystem of AGORA2 Staphylococcus aureus subsp aureus USA300 TCH959, a genome-scale metabolic model of Staphylococcus aureus subsp aureus USA300 TCH959, version 2.01: 31 reactions and 23 genes.

reaction | equation | compartment | EC | gene rule | PMID
(R)-2,3-Dihydroxy-3-methylpentanoate:NADP+ oxidoreductase | (R)-2,3-Dihydroxy-3-methylpentanoate + NADP+ ⇌ (R)-3-Hydroxy-3-methyl-2-oxopentanoate + H+ + NADPH | cytosol | 1.1.1.86 | HMPREF0776_RS13295 | -
(S)-2-Aceto-2-hydroxybutanoate isomerase | (S)-2-Aceto-2-hydroxybutanoate ⇌ (R)-3-Hydroxy-3-methyl-2-oxopentanoate | cytosol | 1.1.1.86, 5.4.99.3 | HMPREF0776_RS13295 | -
(S)-2-methylbutanoyl-CoA:enzyme N6-(dihydrolipoyl)lysine S-(2-methylbutanoyl)transferase | 2-methylbutanoyl-CoA(4-) + dihydrolipoamide ⇌ S-(2-Methylbutanoyl)-dihydrolipoamide + CoA | cytosol | 2.3.1.168 | HMPREF0776_RS05330 | -
3-methylbutanoyl-CoA:enzyme N6-(dihydrolipoyl)lysine | dihydrolipoamide + Isovaleryl-CoA ⇌ S-(2-Methylbutanoyl)-dihydrolipoamide + CoA | cytosol | 2.3.1.168 | HMPREF0776_RS05330 | -
LPAMMBT2 | 2-Methyl-1-hydroxybutyl-TPP + lipoamide ⇌ S-(2-Methylbutanoyl)-dihydrolipoamide + Thiamine diphosphate | cytosol | 1.2.4.4 | HMPREF0776_RS05335 and HMPREF0776_RS05340 | -
Branched-chain alpha-keto acid dehydrogenase, E1 component, beta subunit (EC 1.2.4.4) | 3-methyl-2-oxobutanoate + H+ + Thiamine diphosphate → 2-Methyl-1-hydroxypropyl-TPP + CO2 | cytosol | 1.2.4.4 | HMPREF0776_RS05335 and HMPREF0776_RS05340 | -
LPAMMPT | 2-Methyl-1-hydroxypropyl-TPP + lipoamide ⇌ S-(2-Methylpropanoyl)-dihydrolipoamide + Thiamine diphosphate | cytosol | 1.2.4.4 | HMPREF0776_RS05340 and HMPREF0776_RS05335 | -
2-methylpropanoyl-coa[c]:enzyme N6-(dihydrolipoyl)lysine | dihydrolipoamide + isobutyryl-CoA(4-) ⇌ S-(2-Methylpropanoyl)-dihydrolipoamide + CoA | cytosol | 2.3.1.168 | HMPREF0776_RS05330 | -
3 methyl 2 oxopentanoate decarboxylase | 3-methyl-2-oxopentanoate + H+ + Thiamine diphosphate → 2-Methyl-1-hydroxybutyl-TPP + CO2 | cytosol | 1.2.4.4 | HMPREF0776_RS05335 and HMPREF0776_RS05340 | -
4-methyl-2-oxopentanoate decarboxylase | 4-methyl-2-oxopentanoate + H+ + Thiamine diphosphate → 3-Methyl-1-hydroxybutyl-TPP + CO2 | cytosol | 1.2.4.4 | HMPREF0776_RS05335 and HMPREF0776_RS05340 | -
LPAMMBT | 3-Methyl-1-hydroxybutyl-TPP + lipoamide ⇌ S-(3-Methylbutanoyl)-dihydrolipoamide + Thiamine diphosphate | cytosol | 1.2.4.4 | HMPREF0776_RS05340 and HMPREF0776_RS05335 | -
(S)-2-Aceto-2-hydroxybutanoate pyruvate-lyase (carboxylating) | 2-Oxobutanoate + Hydroxy ethyl Thiamin diphosphate ⇌ (S)-2-Aceto-2-hydroxybutanoate + Thiamine diphosphate | cytosol | 2.2.1.6 | HMPREF0776_RS13285 and HMPREF0776_RS13290 | -
pyruvatethiamin diphosphate acetaldehydetransferase | H+ + Pyruvate + Thiamine diphosphate → CO2 + Hydroxy ethyl Thiamin diphosphate | cytosol | 2.2.1.6 | HMPREF0776_RS10800 or (HMPREF0776_RS13290 and HMPREF0776_RS13285) or HMPREF0776_RS07470 or (HMPREF0776_RS02975 and HMPREF0776_RS02980) | -
2-Acetolactate pyruvate-lyase (carboxylating) | (S)-2-Acetolactate + Thiamine diphosphate ⇌ Hydroxy ethyl Thiamin diphosphate + Pyruvate | cytosol | 2.2.1.6 | (HMPREF0776_RS13285 and HMPREF0776_RS13290) or HMPREF0776_RS07470 | -
Lipoamide synthase | S-Acetyldihydrolipoamide + Thiamine diphosphate → Hydroxy ethyl Thiamin diphosphate + lipoamide | cytosol | 1.2.4.1 | HMPREF0776_RS02975 and HMPREF0776_RS02980 | -
(S)-2-methylbutanoyl-CoA:oxygen 2,3-oxidoreductase | 2 2-methylbutanoyl-CoA(4-) + O2 → 2 2-methylcrotonoyl-CoA(4-) + 2 H2O | cytosol | 1.3.8.1 | HMPREF0776_RS10735 or HMPREF0776_RS07860 | -
dihydroxy-acid dehydratase (2,3-dihydroxy-3-methylbutanoate) | (R)-2,3-Dihydroxy-3-methylbutanoate → 3-methyl-2-oxobutanoate + H2O | cytosol | 4.2.1.9 | HMPREF0776_RS13280 | -
3-methyl-2-oxobutanoate synthase | 3-Carboxy-3-hydroxy-4-methylpentanoate + CoA + H+ ⇌ 3-methyl-2-oxobutanoate + Acetyl-CoA + H2O | cytosol | 2.3.3.13, 4.1.3.12 | HMPREF0776_RS13300 | -
Valine Transaminase | 2-Oxoglutarate + L-valine ⇌ 3-methyl-2-oxobutanoate + L-glutamate | cytosol | 2.6.1.42, 2.6.1.6 | HMPREF0776_RS00290 | -
Isoleucine Transaminase | 2-Oxoglutarate + L-isoleucine ⇌ 3-methyl-2-oxopentanoate + L-glutamate | cytosol | 2.6.1.42 | HMPREF0776_RS00290 | -
Leucine Transaminase | 2-Oxoglutarate + L-leucine ⇌ 4-methyl-2-oxopentanoate + L-glutamate | cytosol | 2.6.1.42, 2.6.1.6, 2.6.1.67 | HMPREF0776_RS00290 | -
Dihydroxy-acid dehydratase (2,3-dihydroxy-3-methylpentanoate) | (R)-2,3-Dihydroxy-3-methylpentanoate → 3-methyl-2-oxopentanoate + H2O | cytosol | 4.2.1.9 | HMPREF0776_RS13280 | -
3 hydroxyisobutyrate dehydrogenase | 3-hydroxy-2-methylpropanoate + NAD+ → 2-methyl-3-oxopropanoate + H+ + NADH | cytosol | 1.1.1.31 | HMPREF0776_RS08185 or HMPREF0776_RS10995 | -
3-isopropylmalate dehydrogenase (EC 1.1.1.85) | 3-Carboxy-2-hydroxy-4-methylpentanoate + NAD+ ⇌ 3-Carboxy-4-methyl-2-oxopentanoate + H+ + NADH | cytosol | 1.1.1.85 | HMPREF0776_RS13305 | -
2-Oxo-4-methyl-3-carboxypentanoate decarboxylation | 3-Carboxy-4-methyl-2-oxopentanoate + H+ → 4-methyl-2-oxopentanoate + CO2 | cytosol | 1.1.1.85 | - | -
3-isopropylmalate dehydratase | 3-Carboxy-2-hydroxy-4-methylpentanoate ⇌ 2-Isopropylmaleate + H2O | cytosol | 4.2.1.33 | HMPREF0776_RS13315 or HMPREF0776_RS13310 or (HMPREF0776_RS13315 and HMPREF0776_RS13310) | -
2-isopropylmalate hydratase | 2-Isopropylmaleate + H2O ⇌ 3-Carboxy-3-hydroxy-4-methylpentanoate | cytosol | 4.2.1.33 | HMPREF0776_RS13315 or HMPREF0776_RS13310 or (HMPREF0776_RS13315 and HMPREF0776_RS13310) | -
ketol-acid reductoisomerase (2,3-dihydroxy-3-methylbutanoate) | (R)-2,3-Dihydroxy-3-methylbutanoate + NADP+ ⇌ (S)-2-Acetolactate + H+ + NADPH | cytosol | 1.1.1.86 | HMPREF0776_RS13295 | -
(S)-2-Acetolactate isomerase | (S)-2-Acetolactate ⇌ 2-Oxo-3-hydroxyisovalerate | cytosol | 5.4.99.3, 1.1.1.86 | HMPREF0776_RS13295 | -
ketol-acid reductoisomerase (2,3-dihydroxy-3-methylbutanoate) | (R)-2,3-Dihydroxy-3-methylbutanoate + NADP+ ⇌ 2-Oxo-3-hydroxyisovalerate + H+ + NADPH | cytosol | 1.1.1.86 | HMPREF0776_RS13295 | -
2-Methylacetyl-CoA thiolase | 2-methylacetoacetyl-CoA(4-) + CoA → Acetyl-CoA + Propanoyl-CoA | cytosol | 2.3.1.16 | HMPREF0776_RS00405 or HMPREF0776_RS10990 or HMPREF0776_RS11695 | -

Genes: HMPREF0776_RS13295, HMPREF0776_RS05330, HMPREF0776_RS05335, HMPREF0776_RS05340, HMPREF0776_RS13300, HMPREF0776_RS13285, HMPREF0776_RS13290, HMPREF0776_RS10800, HMPREF0776_RS07470, HMPREF0776_RS02975, HMPREF0776_RS02980, HMPREF0776_RS10735, HMPREF0776_RS07860, HMPREF0776_RS13280, HMPREF0776_RS08185, HMPREF0776_RS10995, HMPREF0776_RS00290, HMPREF0776_RS13305, HMPREF0776_RS13315, HMPREF0776_RS13310, HMPREF0776_RS00405, HMPREF0776_RS10990, HMPREF0776_RS11695

Subsystem: Valine, leucine, and isoleucine metabolism